KBase model GCF_000018265.1: Folate biosynthesis
Organism: Salinispora arenicola CNS-205
13 reactions and 8 genes.
The model file names no subsystems; reactions are grouped by the subsystem or pathway that their identifiers have in BiGG, VMH, KEGG or MetaCyc, so a group may be only a fragment of its pathway.

1. chorismate:L-glutamine aminotransferase (rxn01257_c0), EC 2.6.1.85
   L-Glutamine + Chorismate ⇌ L-Glutamate + ADC  (cytosol)
   Genes: SARE_RS00270 or SARE_RS00270 or SARE_RS12315

2. 7,8-dihydropteroate:L-glutamate ligase (ADP-forming) (rxn01603_c0), EC 6.3.2.12, 6.3.2.17
   ATP + L-Glutamate + Dihydropteroate → ADP + Phosphate + H+ + Dihydrofolate  (cytosol)
   Genes: SARE_RS18860

3. Tetrahydrofolate:L-glutamate gamma-ligase (ADP-forming) (rxn00689_c0), EC 6.3.2.17
   ATP + L-Glutamate + Tetrahydrofolate → ADP + Phosphate + H+ + THF-L-glutamate  (cytosol)
   Genes: SARE_RS18860

4. 4-amino-4-deoxychorismate pyruvate-lyase (rxn03841_c0), EC 4.1.3.38
   ADC → Pyruvate + H+ + ABEE  (cytosol)
   Genes: SARE_RS01865

5. 2-amino-4-hydroxy-6-hydroxymethyl-7,8-dihydropteridine-diphosphate:4-aminobenzoate 2-amino-4-hydroxydihydropteridine-6-methenyltransferase (rxn02201_c0), EC 2.5.1.15
   ABEE + 2-Amino-4-hydroxy-6-hydroxymethyl-7-8-dihydropteridinediphosphate → PPi + H+ + Dihydropteroate  (cytosol)
   Genes: SARE_RS23110

6. 2-amino-4-hydroxy-6-hydroxymethyl-7,8-dihydropteridine:4-aminobenzoate 2-amino-4-hydroxydihydropteridine-6-methenyltransferase (rxn02200_c0), EC 2.5.1.15
   ABEE + 6-hydroxymethyl dihydropterin ⇌ H2O + Dihydropteroate  (cytosol)
   Genes: SARE_RS23110

7. GTP 8,9-hydrolase (rxn00302_c0), EC 3.5.4.16
   H2O + GTP → Formamidopyrimidine nucleoside triphosphate  (cytosol)
   Genes: SARE_RS23165

8. formamidopyrimidine nucleoside triphosphate amidohydrolase (rxn03419_c0), EC 3.5.4.16
   H2O + Formamidopyrimidine nucleoside triphosphate ⇌ Formate + H+ + 2,5-Diaminopyrimidine nucleoside triphosphate  (cytosol)
   Genes: SARE_RS23165

9. 2,5-Diaminopyrimidine nucleoside triphosphate mutase (rxn03421_c0), EC 3.5.4.16
   2,5-Diaminopyrimidine nucleoside triphosphate ⇌ 2,5-Diamino-6-(5'-triphosphoryl-3',4'-trihydroxy-2'-oxopentyl)- amino-4-oxopyrimidine  (cytosol)
   Genes: SARE_RS23165

10. 2-Amino-4-hydroxy-6-(erythro-1,2,3-trihydroxypropyl) dihydropteridine triphosphate hydrolase (rxn03174_c0), EC 3.5.4.16
   2,5-Diamino-6-(5'-triphosphoryl-3',4'-trihydroxy-2'-oxopentyl)- amino-4-oxopyrimidine → H2O + 7,8-Dihydroneopterin 3'-triphosphate  (cytosol)
   Genes: SARE_RS23165

11. 2-Amino-4-hydroxy-6-(erythro-1,2,3-trihydroxypropyl) dihydropteridine triphosphate phosphohydrolase (alkaline optimum) (rxn03167_c0), EC 3.1.3.1
   3 H2O + 7,8-Dihydroneopterin 3'-triphosphate → 3 Phosphate + 3 H+ + Dihydroneopterin  (cytosol)

12. 2-amino-4-hydroxy-6-(D-erythro-1,2,3-trihydroxypropyl)-7,8-dihydropteridine glycolaldehyde-lyase (rxn02504_c0), EC 4.1.2.25
   Dihydroneopterin ⇌ Glycolaldehyde + 6-hydroxymethyl dihydropterin  (cytosol)
   Genes: SARE_RS23105

13. ATP:2-amino-4-hydroxy-6-hydroxymethyl-7,8-dihydropteridine 6'-pyrophosphotransferase (rxn02503_c0), EC 2.7.6.3
   ATP + 6-hydroxymethyl dihydropterin ⇌ AMP + H+ + 2-Amino-4-hydroxy-6-hydroxymethyl-7-8-dihydropteridinediphosphate  (cytosol)
   Genes: SARE_RS23100

Genes: SARE_RS23110, SARE_RS23105, SARE_RS23165, SARE_RS23100, SARE_RS01865, SARE_RS00270, SARE_RS12315, SARE_RS18860